P3_B12 (Mvgnu/glyclact): Carbohydrates and related molecules
Organism: an organism or community that the file does not name
8 reactions and 6 genes.
The model file names no subsystems; reactions are grouped by the subsystem or pathway that their identifiers have in BiGG, VMH, KEGG or MetaCyc, so a group may be only a fragment of its pathway.

1. Aldehyde dehydrogenase  aminoacetaldehyde  NAD (ALDD31_1)
   Aminoacetaldehyde C2H5NO + H2O + NAD+ → Glycine + 2 H+ + NADH  (cytosol)
   MetaNetX MNXR95752

2. Arabinose reductase (ARABRr), EC 1.1.1.2, 1.1.1.21
   L-Arabinose + H+ + NADPH ⇌ L Arabinitol + NADP+  (cytosol)
   Genes: FGFGBCHD_00400
   MetaNetX MNXR95911

3. Beta glucosidase  cellobiose (BG_CELLB), EC 3.2.1.21, 3.2.1.74
   Cellobiose + H2O → 2 D-Glucose  (extracellular space)
   Genes: FGFGBCHD_00193 or FGFGBCHD_01485
   KEGG R00306, R06104; MetaNetX MNXR96241

4. Beta glucosidase  methyl alpha D glucoside (BG_MADG), EC 3.2.1.21
   H2O + Alpha Methyl D glucoside → D-Glucose + Methanol  (extracellular space)
   Genes: FGFGBCHD_01485
   MetaNetX MNXR142673

5. Beta glucosidase (BG_MBDG), EC 3.2.1.21
   H2O + Beta Methylglucoside → D-Glucose + Methanol  (extracellular space)
   Genes: FGFGBCHD_01485
   MetaNetX MNXR96248

6. Gluconokinase (GNKr), EC 2.7.1.12
   ATP + D Gluconate ⇌ 6-Phospho-D-gluconate + ADP + H+  (cytosol)
   Genes: FGFGBCHD_02174
   Rhea 19433, 19434; KEGG R01737; MetaNetX MNXR100390

7. B phosphoglucomutase (PGMT_B), EC 5.4.2.6
   Beta D glucose 6 phosphate ⇌ Beta D Glucose 1 phosphate  (cytosol)
   Genes: FGFGBCHD_00494
   Rhea 20113, 20114; KEGG R02728; MetaNetX MNXR102549

8. Salicin 6 phosphate glucohydrolase (S6PG), EC 3.2.1.86
   H2O + Salicin 6-phosphate → 2 Hydroxymethyl phenol + D-Glucose 6-phosphate  (cytosol)
   Genes: FGFGBCHD_00480 or FGFGBCHD_01485
   MetaNetX MNXR95104